Generated by homology with MetaCyc database (JunGeng/Microbiota-D3): L-proline biosynthesis III
Organism: Limosilactobacillus fermentum IFO 3956
3 reactions and 3 genes.

1. glutamate 5-kinase;gamma-glutamyl kinase, EC 2.7.2.11
   ATP + L-glutamate => ADP + gamma-L-glutamyl 5-phosphate  (system)
   Genes: proB [WP_003683630.1]

2. glutamate-5-semialdehyde dehydrogenase;gamma-glutamyl phosphate reductase, EC 1.2.1.41
   gamma-L-glutamyl 5-phosphate + NADPH + H+ => L-glutamate-5-semialdehyde + NADP+ + phosphate  (system)
   Genes: WP_012391500.1

3. pyrroline-5-carboxylate reductase;PCA reductase, EC 1.5.1.2
   (S)-1-pyrroline-5-carboxylate + NADH-P-OR-NOP + 2 H+ => NAD(P)+ + L-proline  (system)
   Genes: proC [WP_003684186.1]

Genes: WP_012391500.1, proB, proC